Lactobacillus brevis subsp. gravesensis ATCC 27305 (Tjmoutinho/Lactobacillus): Pyruvate metabolism
Organism: Levilactobacillus brevis subsp. gravesensis
11 reactions and 20 genes.
The model file names no subsystems; reactions are grouped by the subsystem or pathway that their identifiers have in BiGG, VMH, KEGG or MetaCyc, so a group may be only a fragment of its pathway.

- 2 Cytochrome c3+ + D-Lactate ⇌ Pyruvate + 2 H+ + 2 Cytochrome c2+ in the cytosol. (R)-Lactate:ferricytochrome-c 2-oxidoreductase (EC 1.1.2.4), encoded by 525310_._3_._peg_._108 or 525310_._3_._peg_._1289 or 525310_._3_._peg_._2117 or 525310_._3_._peg_._2571.
- O2 + Phosphate + Pyruvate + H+ → CO2 + H2O2 + Acetylphosphate in the cytosol. Pyruvate:oxygen 2-oxidoreductase (phosphorylating) (EC 1.2.3.3), encoded by 525310_._3_._peg_._1071 or 525310_._3_._peg_._1900 or 525310_._3_._peg_._1966 or 525310_._3_._peg_._1977.
- PPi + Acetate ⇌ Phosphate + Acetylphosphate in the cytosol. diphosphate:acetate phosphotransferase (EC 2.7.2.12), encoded by 525310_._3_._peg_._144 or 525310_._3_._peg_._152 or 525310_._3_._peg_._376.
- NAD + D-Lactate ⇌ NADH + Pyruvate + H+ in the cytosol. (R)-Lactate:NAD+ oxidoreductase (EC 1.1.1.28), encoded by (525310_._3_._peg_._108 or 525310_._3_._peg_._1289 or 525310_._3_._peg_._2117 or 525310_._3_._peg_._2571) or (525310_._3_._peg_._108 or 525310_._3_._peg_._1289 or 525310_._3_._peg_._2117 or 525310_._3_._peg_._2571).
- 2 Cytochrome c3+ + L-Lactate ⇌ Pyruvate + 2 H+ + 2 Cytochrome c2+ in the cytosol. (S)-Lactate:ferricytochrome-c 2-oxidoreductase (EC 1.1.2.3), encoded by 525310_._3_._peg_._1168 or 525310_._3_._peg_._2710 or 525310_._3_._peg_._767.
- ATP + Phosphate + Pyruvate ⇌ PPi + AMP + Phosphoenolpyruvate + 2 H+ in the cytosol. ATP:pyruvate,phosphate phosphotransferase (EC 2.7.9.1), encoded by 525310_._3_._peg_._1595.
- Phosphate + Oxaloacetate + H+ ⇌ H2O + CO2 + Phosphoenolpyruvate in the cytosol. phosphate:oxaloacetate carboxy-lyase (adding phosphate;phosphoenolpyruvate-forming) (EC 4.1.1.31), encoded by 525310_._3_._peg_._1959.
- Oxaloacetate + H+ → CO2 + Pyruvate in the cytosol. oxaloacetate carboxy-lyase (pyruvate-forming) (EC 1.1.1.38, 1.1.1.40, 4.1.1.112), encoded by 525310_._3_._peg_._2218.
- H2O + NAD + L-Lactaldehyde ⇌ NADH + 2 H+ + L-Lactate in the cytosol. (S)-lactaldehyde:NAD+ oxidoreductase (EC 1.2.1.-, 1.2.1.21, 1.2.1.22), encoded by 525310_._3_._peg_._1947.
- L-Lactate ⇌ Formate + Acetaldehyde in the cytosol. (S)-lactate acetaldehyde-lyase (formate-forming) (EC 4.1.2.36), encoded by 525310_._3_._peg_._1847.
- NAD + L-Malate → NADH + CO2 + Pyruvate in the cytosol. (S)-malate:NAD+ oxidoreductase (decarboxylating) (EC 1.1.1.38, 1.1.1.39), encoded by 525310_._3_._peg_._1078.